One subsystem of Aliivibrio_sp_A20_bc64_testmultiplegenomes (TheMEMOLab/SalmonMicrobialGenomeAtlas_SMGA), a genome-scale metabolic model of an organism or community that the file does not name: 9 reactions and 8 genes.
The model file names no subsystems; reactions are grouped by the subsystem or pathway that their identifiers have in BiGG, VMH, KEGG or MetaCyc, so a group may be only a fragment of its pathway.

1. UTP alpha D glucose 1 phosphate uridylyltransferase, EC 2.7.7.9
   UTP + D-Glucose 1-phosphate => Diphosphate + UDPglucose  (cytosol)
   Genes: Aliivibrio_sp._A20_bc64__testmultiplegenomes.RAST.CDS.1074

2. UDP glucose NAD plus 6 oxidoreductase, EC 1.1.1.22
   H2O + 2 NAD+ + UDPglucose <=> 3 H+ + 2 NADH + UDP-D-glucuronate  (cytosol)
   Genes: Aliivibrio_sp._A20_bc64__testmultiplegenomes.RAST.CDS.559 or Aliivibrio_sp._A20_bc64__testmultiplegenomes.RAST.CDS.541

3. D glucuronate aldose ketose isomerase, EC 5.3.1.12
   D-Glucuronate <=> D-Fructuronate  (cytosol)
   Genes: Aliivibrio_sp._A20_bc64__testmultiplegenomes.RAST.CDS.3033

4. D Mannonate NAD plus 5 oxidoreductase, EC 1.1.1.57
   NAD+ + D-Mannonate <=> H+ + NADH + D-Fructuronate  (cytosol)
   Genes: Aliivibrio_sp._A20_bc64__testmultiplegenomes.RAST.CDS.3032

5. D Galacturonate aldose ketose isomerase, EC 5.3.1.12
   D-Galacturonate <=> D-Tagaturonate  (cytosol)
   Genes: Aliivibrio_sp._A20_bc64__testmultiplegenomes.RAST.CDS.3033

6. D Galacturonate aldose ketose isomerase, EC 5.3.1.12
   D-Galacturonate <=> D-Tagaturonate  (cytosol)
   Genes: Aliivibrio_sp._A20_bc64__testmultiplegenomes.RAST.CDS.3033

7. 5 Dehydro 4 deoxy D glucuronate ketol isomerase, EC 5.3.1.17
   5 Dehydro 4 deoxy D glucuronate <=> 2,5-Diketo-3-deoxy-D-gluconate  (cytosol)
   Genes: Aliivibrio_sp._A20_bc64__testmultiplegenomes.RAST.CDS.2860

8. 2 Dehydro 3 deoxy D gluconate NAD plus 5 oxidoreductase, EC 1.1.1.125, 1.1.1.127
   NAD+ + 2-Dehydro-3-deoxy-D-gluconate <=> H+ + NADH + 2,5-Diketo-3-deoxy-D-gluconate  (cytosol)
   Genes: Aliivibrio_sp._A20_bc64__testmultiplegenomes.RAST.CDS.2865

9. D mannonate hydro lyase, EC 4.2.1.8
   D-Mannonate => H2O + 2-Dehydro-3-deoxy-D-gluconate  (cytosol)
   Genes: Aliivibrio_sp._A20_bc64__testmultiplegenomes.RAST.CDS.3031

Subsystem: Pentose and glucuronate interconversions